Path2Models BMID000000142166: Aflatoxin biosynthesis
Organism: Chlamydia trachomatis D/SotonD1
1 reaction and 4 genes.
The model assigns no subsystems; reactions are grouped by the KEGG pathway of their KEGG reaction, so a group may be only a fragment of its pathway. Arrows are two-way because the pipeline did not curate directions.

1. Acetyl-CoA:carbon-dioxide ligase (ADP-forming), EC 6.4.1.2
   H(+) + malonyl-CoA(5-) + ADP + phosphate <=> acetyl-CoA(4-) + ATP + bicarbonate  (intracellular)
   Genes: SOTOND1_00125 or SOTOND1_00126 or SOTOND1_00275 or SOTOND1_00304